Pyruvate metabolism in Chlamydia trachomatis D/SotonD6
Subsystem of Path2Models BMID000000142357, a genome-scale metabolic model of Chlamydia trachomatis D/SotonD6. It holds 23 reactions and 26 genes.
The model assigns no subsystems; reactions are grouped by the KEGG pathway of their KEGG reaction, so a group may be only a fragment of its pathway. Arrows are two-way because the pipeline did not curate directions.

1. Acetyl-CoA:carbon-dioxide ligase (ADP-forming) (MNXR358_i), EC 6.4.1.2
   H(+) + malonyl-CoA(5-) + ADP + phosphate <=> acetyl-CoA(4-) + ATP + bicarbonate  (intracellular)
   Genes: SOTOND6_00125 or SOTOND6_00126 or SOTOND6_00274 or SOTOND6_00302

2. acetyl-CoA:enzyme N6-(dihydrolipoyl)lysine S-acetyltransferase (MNXR15075_i), EC 2.3.1.12
   dihydrolipoylprotein + acetyl-CoA(4-) <=> CoA + [Dihydrolipoyllysine-residue acetyltransferase] S-acetyldihydrolipoyllysine  (intracellular)
   Genes: SOTOND6_00256 or SOTOND6_00254 or SOTOND6_00255 or SOTOND6_00590

3. R03270 (MNXR59470_i), EC 1.2.4.1
   H(+) + [Dihydrolipoyllysine-residue acetyltransferase] S-acetyldihydrolipoyllysine + Thiamine diphosphate <=> 2-Hydroxyethyl-ThPP + Enzyme N6-(lipoyl)lysine  (intracellular)
   Genes: SOTOND6_00254 or SOTOND6_00255 or SOTOND6_00256 or SOTOND6_00590

4. pyruvate:thiamin diphosphate acetaldehydetransferase (decarboxylating) (MNXR59103_i), EC 1.2.4.1, 2.2.1.6, 4.1.1.1
   H(+) + H(+) + pyruvate + Thiamine diphosphate <=> CO(2) + 2-Hydroxyethyl-ThPP  (intracellular)
   Genes: SOTOND6_00254 or SOTOND6_00255 or SOTOND6_00256 or SOTOND6_00590 or MetaCyc_GJU4_259_MONOMER or MetaCyc_GJU4_260_MONOMER or MetaCyc_GJU4_261_MONOMER

5. GTP:oxaloacetate carboxy-lyase (adding GTP;phosphoenolpyruvate-forming) (MNXR55831_i), EC 4.1.1.32
   H(+) + oxaloacetate + GTP <=> CO(2) + GDP(2-) + phosphoenolpyruvate  (intracellular)
   Genes: SOTOND6_00755 or MetaCyc_GJU4_751_MONOMER

6. ITP:oxaloacetate carboxy-lyase (adding ITP; phosphoenolpyruvate-forming) (MNXR57656_i), EC 4.1.1.32, 4.1.1.49
   H(+) + CO(2) + phosphoenolpyruvate + IDP <=> ITP(3-) + oxaloacetate  (intracellular)
   Genes: SOTOND6_00755

7. (S)-malate:NAD+ oxidoreductase (MNXR3464_i), EC 1.1.1.299, 1.1.1.37, 1.1.1.38
   H(+) + NADH(2-) + oxaloacetate <=> NAD(+) + (S)-malate  (intracellular)
   Genes: SOTOND6_00394

8. (S)-malate hydro-lyase (fumarate-forming) (MNXR2338_i), EC 4.2.1.2
   H2O + fumarate(2-) <=> (S)-malate  (intracellular)
   Genes: SOTOND6_00913

9. (S)-malate:NADP+ oxidoreductase (MNXR3468_i), EC 1.1.1.299, 1.1.1.82
   H(+) + oxaloacetate + NADPH <=> NADP(+) + (S)-malate  (intracellular)
   Genes: SOTOND6_00394 or MetaCyc_GJU4_397_MONOMER

10. (S)-malate:NAD+ oxidoreductase (decarboxylating) (MNXR3470_i), EC 1.1.1.38, 1.1.1.39, 1.1.1.40, 4.1.1.3
   NAD(+) + (S)-malate <=> NADH(2-) + CO(2) + pyruvate  (intracellular)
   Genes: MetaCyc_GJU4_397_MONOMER

11. pyruvate:ferredoxin 2-oxidoreductase (CoA-acetylating) (MNXR56605_i), EC 1.2.7.-, 1.2.7.1
   H(+) + CO(2) + reduced ferredoxin + acetyl-CoA(4-) <=> CoA + oxidized ferredoxin + pyruvate  (intracellular)
   Genes: SOTOND6_00254 or SOTOND6_00255 or SOTOND6_00256 or SOTOND6_00590

12. ATP:pyruvate 2-O-phosphotransferase (MNXR4545_i), EC 2.7.1.40
   pyruvate + ATP <=> H(+) + ADP + phosphoenolpyruvate  (intracellular)
   Genes: SOTOND6_00347 or SOTOND6_00530 or MetaCyc_GJU4_351_MONOMER

13. NTP:pyruvate O2-phosphotransferase (MNXR15015_i), EC 2.7.1.40
   pyruvate + ribonucleoside triphosphate <=> ribonucleoside diphosphate + phosphoenolpyruvate  (intracellular)
   Genes: SOTOND6_00347

14. ATP:oxaloacetate carboxy-lyase (transphosphorylating;phosphoenolpyruvate-forming) (MNXR4383_i), EC 4.1.1.49
   CO(2) + ADP + phosphoenolpyruvate <=> ATP + oxaloacetate  (intracellular)
   Genes: SOTOND6_00755 or MetaCyc_GJU4_751_MONOMER

15. phosphate:oxaloacetate carboxy-lyase (adding phosphate;phosphoenolpyruvate-forming) (MNXR4381_i), EC 4.1.1.31
   H(+) + oxaloacetate + phosphate <=> CO(2) + H2O + phosphoenolpyruvate  (intracellular)
   Genes: SOTOND6_00755

16. (S)-Malate:NADP+ oxidoreductase(oxaloacetate-decarboxylating) (MNXR3471_i), EC 1.1.1.38, 1.1.1.39, 1.1.1.40, 4.1.1.3
   CO(2) + pyruvate + NADPH <=> NADP(+) + (S)-malate  (intracellular)
   Genes: MetaCyc_GJU4_397_MONOMER

17. diphosphate:oxaloacetate carboxy-lyase (transphosphorylating;phosphoenolpyruvate-forming) (MNXR6073_i), EC 4.1.1.38
   CO(2) + phosphoenolpyruvate + phosphate <=> diphosphate(3-) + oxaloacetate  (intracellular)
   Genes: MetaCyc_GJU4_751_MONOMER

18. ATP:pyruvate,water phosphotransferase (MNXR4414_i), EC 2.7.9.2
   H2O + pyruvate + ATP <=> 2 H(+) + AMP + phosphoenolpyruvate + phosphate  (intracellular)
   Genes: SOTOND6_00347

19. Acetyl-CoA:formate C-acetyltransferase (MNXR4175_i), EC 1.97.1.4, 2.3.1.54
   CoA + pyruvate <=> acetyl-CoA(4-) + formate  (intracellular)
   Genes: SOTOND6_00254 or SOTOND6_00255 or SOTOND6_00256 or SOTOND6_00590

20. (R)-Lactate:NAD+ oxidoreductase (MNXR3212_i), EC 1.1.1.28
   H(+) + NADH(2-) + pyruvate <=> (R)-lactate + NAD(+)  (intracellular)

21. enzyme N6-(dihydrolipoyl)lysine:NAD+ oxidoreductase (MNXR60456_i), EC 1.8.1.4
   H(+) + NADH(2-) + Enzyme N6-(lipoyl)lysine <=> dihydrolipoylprotein + NAD(+)  (intracellular)
   Genes: SOTOND6_00590 or SOTOND6_00056 or SOTOND6_00057 or SOTOND6_00419 or SOTOND6_00356 or SOTOND6_00254 or SOTOND6_00255 or SOTOND6_00256

22. (S)-Lactate:NAD+ oxidoreductase (MNXR3215_i), EC 1.1.1.27
   H(+) + NADH(2-) + pyruvate <=> (S)-lactate + NAD(+)  (intracellular)

23. Succinate:ubiquinone oxidoreductase (MNXR35686_i), EC 1.3.5.1
   succinate(2-) + Ubiquinone <=> Ubiquinol + fumarate(2-)  (intracellular)
   Genes: SOTOND6_00624 or SOTOND6_00625 or SOTOND6_00627